One subsystem of AGORA2 Escherichia coli KO11, a genome-scale metabolic model of Escherichia coli KO11, version 2.01: 191 reactions and 30 genes (part 2 of 2).

99. anteisoheptadecanoyl-Phosphatidylglycerophosphate phosphohydrolase, EC 3.1.3.27
   Water + Phosphatidylglycerophosphate (14-methyl-hexadecanoyl, anteiso-C17) → Phosphatidylglycerol (14-methyl-hexadecanoyl, anteiso-C17) + hydrogenphosphate  (cytosol)
   Genes: KO11_RS22515 or KO11_RS17195

100. anteisoheptadecanoyl-CDPdiacylglycerol-serine O-phosphatidyltransferase, EC 2.7.8.8
   CDP-1,2-dianteisoheptadecanoylglycerol (14-methyl-hexadecanoyl, anteiso-C17) + L-serine → CMP + proton + Phosphatidylserine (14-methyl-hexadecanoyl, anteiso-C17)  (cytosol)
   Genes: KO11_RS10380

101. anteisoheptadecanoyl-phosphatidylserine decarboxylase, EC 4.1.1.65
   proton + Phosphatidylserine (14-methyl-hexadecanoyl, anteiso-C17) → Carbon dioxide + Phosphatidylethanolamine (14-methyl-hexadecanoyl, anteiso-C17)  (cytosol)
   Genes: KO11_RS23450

102. isotetradecanoyl-glycerol-3-phosphate O-acyltransferase, EC 2.3.1.15
   Glycerol 3-phosphate + proton + fa1coa,Iso-C14:0 CoA Isotetradecanoyl-CoA → 1-isotetradecanoyl-sn-glycerol 3-phosphate (12-methyl-tridecanoyl, iso-C14) + Coenzyme A  (cytosol)
   Genes: KO11_RS02235 or (KO11_RS07760 and KO11_RS18095)

103. isotetradecanoyl-1-acylglycerol-3-phosphate O-acyltransferase, EC 2.3.1.51
   1-isotetradecanoyl-sn-glycerol 3-phosphate (12-methyl-tridecanoyl, iso-C14) + fa1coa,Iso-C14:0 CoA Isotetradecanoyl-CoA → Coenzyme A + proton + 1,2-diisotetradecanoyl-sn-glycerol 3-phosphate (12-methyl-tridecanoyl, iso-C14)  (cytosol)
   Genes: KO11_RS07965

104. isotetradecanoyl-phosphatidate cytidylyltransferase, EC 2.7.7.41
   CTP + proton + 1,2-diisotetradecanoyl-sn-glycerol 3-phosphate (12-methyl-tridecanoyl, iso-C14) → CDP-1,2-diisotetradecanoylglycerol (12-methyl-tridecanoyl, iso-C14) + Diphosphate  (cytosol)
   Genes: KO11_RS00880 or KO11_RS16045

105. isotetradecanoyl-CDPdiacylglycerolsn-glycerol-3-phosphate 3-phosphatidyltransferase, EC 2.7.8.5
   CDP-1,2-diisotetradecanoylglycerol (12-methyl-tridecanoyl, iso-C14) + Glycerol 3-phosphate → CMP + proton + Phosphatidylglycerophosphate (12-methyltridecanoyl, iso-C14)  (cytosol)
   Genes: KO11_RS16040 or KO11_RS13835

106. isotetradecanoyl-Phosphatidylglycerophosphate phosphohydrolase, EC 3.1.3.27
   Water + Phosphatidylglycerophosphate (12-methyltridecanoyl, iso-C14) → Phosphatidylglycerol (12-methyltridecanoyl, iso-C14) + hydrogenphosphate  (cytosol)
   Genes: KO11_RS22515 or KO11_RS17195

107. isotetradecanoyl-CDPdiacylglycerol-serine O-phosphatidyltransferase, EC 2.7.8.8
   CDP-1,2-diisotetradecanoylglycerol (12-methyl-tridecanoyl, iso-C14) + L-serine → CMP + proton + Phosphatidylserine (12-methyl-tridecanoyl, iso-C14)  (cytosol)
   Genes: KO11_RS10380

108. isotetradecanoyl-phosphatidylserine decarboxylase, EC 4.1.1.65
   proton + Phosphatidylserine (12-methyl-tridecanoyl, iso-C14) → Carbon dioxide + Phosphatidylethanolamine (12-methyl-tridecanoyl, iso-C14)  (cytosol)
   Genes: KO11_RS23450

109. isopentadecanoyl-glycerol-3-phosphate O-acyltransferase, EC 2.3.1.15
   Glycerol 3-phosphate + proton + fa3coa,Iso-C15:0 CoA Isopentadecanoyl-CoA → 1-isopentadecanoyl-sn-glycerol 3-phosphate (13-methyl-tetradecanoyl, iso-C15) + Coenzyme A  (cytosol)
   Genes: KO11_RS02235 or (KO11_RS18095 and KO11_RS07760)

110. isopentadecanoyl-1-acylglycerol-3-phosphate O-acyltransferase, EC 2.3.1.51
   1-isopentadecanoyl-sn-glycerol 3-phosphate (13-methyl-tetradecanoyl, iso-C15) + fa3coa,Iso-C15:0 CoA Isopentadecanoyl-CoA → Coenzyme A + proton + 1,2-diisopentadecanoyl-sn-glycerol 3-phosphate (13-methyl-tetradecanoyl, iso-C15)  (cytosol)
   Genes: KO11_RS07965

111. isopentadecanoyl-phosphatidate cytidylyltransferase, EC 2.7.7.41
   CTP + proton + 1,2-diisopentadecanoyl-sn-glycerol 3-phosphate (13-methyl-tetradecanoyl, iso-C15) → CDP-1,2-diisopentadecanoylglycerol (13-methyl-tetradecanoyl, iso-C15) + Diphosphate  (cytosol)
   Genes: KO11_RS16045 or KO11_RS00880

112. isopentadecanoyl-CDPdiacylglycerolsn-glycerol-3-phosphate 3-phosphatidyltransferase, EC 2.7.8.5
   CDP-1,2-diisopentadecanoylglycerol (13-methyl-tetradecanoyl, iso-C15) + Glycerol 3-phosphate → CMP + proton + Phosphatidylglycerophosphate (13-methyltetradecanoyl, iso-C15)  (cytosol)
   Genes: KO11_RS16040 or KO11_RS13835

113. isopentadecanoyl-Phosphatidylglycerophosphate phosphohydrolase, EC 3.1.3.27
   Water + Phosphatidylglycerophosphate (13-methyltetradecanoyl, iso-C15) → Phosphatidylglycerol (13-methyltetradecanoyl, iso-C15) + hydrogenphosphate  (cytosol)
   Genes: KO11_RS22515 or KO11_RS17195

114. isopentadecanoyl-CDPdiacylglycerol-serine O-phosphatidyltransferase, EC 2.7.8.8
   CDP-1,2-diisopentadecanoylglycerol (13-methyl-tetradecanoyl, iso-C15) + L-serine → CMP + proton + Phosphatidylserine (13-methyl-tetradecanoyl, iso-C15)  (cytosol)
   Genes: KO11_RS10380

115. isopentadecanoyl-phosphatidylserine decarboxylase, EC 4.1.1.65
   proton + Phosphatidylserine (13-methyl-tetradecanoyl, iso-C15) → Carbon dioxide + Phosphatidylethanolamine (13-methyl-tetradecanoyl, iso-C15)  (cytosol)
   Genes: KO11_RS23450

116. isohexadecanoyl-glycerol-3-phosphate O-acyltransferase, EC 2.3.1.15
   Glycerol 3-phosphate + proton + fa6coa,Iso-C16:0 CoA Isohexadecanoyl-CoA → 1-isohexadecanoyl-sn-glycerol 3-phosphate (14-methyl-pentadecanoyl, iso-C16) + Coenzyme A  (cytosol)
   Genes: KO11_RS02235 or (KO11_RS07760 and KO11_RS18095)

117. isohexadecanoyl-1-acylglycerol-3-phosphate O-acyltransferase, EC 2.3.1.51
   1-isohexadecanoyl-sn-glycerol 3-phosphate (14-methyl-pentadecanoyl, iso-C16) + fa6coa,Iso-C16:0 CoA Isohexadecanoyl-CoA → Coenzyme A + proton + 1,2-diisohexadecanoyl-sn-glycerol 3-phosphate (14-methyl-pentadecanoyl, iso-C16)  (cytosol)
   Genes: KO11_RS07965

118. isohexadecanoyl-phosphatidate cytidylyltransferase, EC 2.7.7.41
   CTP + proton + 1,2-diisohexadecanoyl-sn-glycerol 3-phosphate (14-methyl-pentadecanoyl, iso-C16) → CDP-1,2-diisohexadecanoylglycerol (14-methyl-pentadecanoyl, iso-C16) + Diphosphate  (cytosol)
   Genes: KO11_RS00880 or KO11_RS16045

119. isohexadecanoyl-CDPdiacylglycerolsn-glycerol-3-phosphate 3-phosphatidyltransferase, EC 2.7.8.5
   CDP-1,2-diisohexadecanoylglycerol (14-methyl-pentadecanoyl, iso-C16) + Glycerol 3-phosphate → CMP + proton + Phosphatidylglycerophosphate (14-methylpentadecanoyl, iso-C16)  (cytosol)
   Genes: KO11_RS16040 or KO11_RS13835

120. isohexadecanoyl-Phosphatidylglycerophosphate phosphohydrolase, EC 3.1.3.27
   Water + Phosphatidylglycerophosphate (14-methylpentadecanoyl, iso-C16) → Phosphatidylglycerol (14-methylpentadecanoyl, iso-C16) + hydrogenphosphate  (cytosol)
   Genes: KO11_RS22515 or KO11_RS17195

121. isohexadecanoyl-CDPdiacylglycerol-serine O-phosphatidyltransferase, EC 2.7.8.8
   CDP-1,2-diisohexadecanoylglycerol (14-methyl-pentadecanoyl, iso-C16) + L-serine → CMP + proton + Phosphatidylserine (14-methyl-pentadecanoyl, iso-C16)  (cytosol)
   Genes: KO11_RS10380

122. isohexadecanoyl-phosphatidylserine decarboxylase, EC 4.1.1.65
   proton + Phosphatidylserine (14-methyl-pentadecanoyl, iso-C16) → Carbon dioxide + Phosphatidylethanolamine (14-methyl-pentadecanoyl, iso-C16)  (cytosol)
   Genes: KO11_RS23450

123. isoheptadecanoyl-glycerol-3-phosphate O-acyltransferase, EC 2.3.1.15
   Glycerol 3-phosphate + fa11coa, Iso-C17:0 CoA Isoheptadecanoyl-CoA → 1-isoheptadecanoyl-sn-glycerol 3-phosphate (15-methyl-hexadecanoyl, iso-C17) + Coenzyme A  (cytosol)
   Genes: KO11_RS02235 or (KO11_RS07760 and KO11_RS18095)

124. isoheptadecanoyl-1-acylglycerol-3-phosphate O-acyltransferase, EC 2.3.1.51
   1-isoheptadecanoyl-sn-glycerol 3-phosphate (15-methyl-hexadecanoyl, iso-C17) + fa11coa, Iso-C17:0 CoA Isoheptadecanoyl-CoA → Coenzyme A + 1,2-diisoheptadecanoyl-sn-glycerol 3-phosphate (15-methyl-hexadecanoyl, iso-C17)  (cytosol)
   Genes: KO11_RS07965

125. isoheptadecanoyl-phosphatidate cytidylyltransferase, EC 2.7.7.41
   CTP + proton + 1,2-diisoheptadecanoyl-sn-glycerol 3-phosphate (15-methyl-hexadecanoyl, iso-C17) → CDP-1,2-diisoheptadecanoylglycerol (15-methyl-hexadecanoyl, iso-C17) + Diphosphate  (cytosol)
   Genes: KO11_RS00880 or KO11_RS16045

126. isoheptadecanoyl-CDPdiacylglycerolsn-glycerol-3-phosphate 3-phosphatidyltransferase, EC 2.7.8.5
   CDP-1,2-diisoheptadecanoylglycerol (15-methyl-hexadecanoyl, iso-C17) + Glycerol 3-phosphate → CMP + proton + Phosphatidylglycerophosphate (15-methyl-hexadecanoyl, iso-C17)  (cytosol)
   Genes: KO11_RS16040 or KO11_RS13835

127. isoheptadecanoyl-Phosphatidylglycerophosphate phosphohydrolase, EC 3.1.3.27
   Water + Phosphatidylglycerophosphate (15-methyl-hexadecanoyl, iso-C17) → Phosphatidylglycerol (15-methyl-hexadecanoyl, iso-C17) + hydrogenphosphate  (cytosol)
   Genes: KO11_RS22515 or KO11_RS17195

128. isoheptadecanoyl-CDPdiacylglycerol-serine O-phosphatidyltransferase, EC 2.7.8.8
   CDP-1,2-diisoheptadecanoylglycerol (15-methyl-hexadecanoyl, iso-C17) + L-serine → CMP + proton + Phosphatidylserine (15-methyl-hexadecanoyl, iso-C17)  (cytosol)
   Genes: KO11_RS10380

129. isoheptadecanoyl-phosphatidylserine decarboxylase, EC 4.1.1.65
   proton + Phosphatidylserine (15-methyl-hexadecanoyl, iso-C17) → Carbon dioxide + Phosphatidylethanolamine (15-methyl-hexadecanoyl, iso-C17)  (cytosol)
   Genes: KO11_RS23450

130. glycerol-3-phosphate cytidylyltransferase, EC 2.7.7.39
   CTP + Glycerol 3-phosphate + proton → CDPglycerol + Diphosphate  (cytosol)
   Genes: KO11_RS01355

131. Glycerol-3-Phosphate Dehydrogenase (NAD), EC 1.1.1.94
   Glycerol 3-phosphate + Nicotinamide adenine dinucleotide ⇌ Dihydroxyacetone phosphate + proton + Nicotinamide adenine dinucleotide - reduced  (cytosol)
   Genes: KO11_RS04905

132. Alkaline Phosphatase, EC 3.1.3.1
   Dihydroxyacetone phosphate + Water → glycerone + hydrogenphosphate  (cytosol)
   Genes: KO11_RS27520 or KO11_RS22695

133. glycerol-3-phosphate dehydrogenase (NADP), EC 1.1.1.94
   Glycerol 3-phosphate + Nicotinamide adenine dinucleotide phosphate → Dihydroxyacetone phosphate + proton + Nicotinamide adenine dinucleotide phosphate - reduced  (cytosol)
   Genes: KO11_RS04905

134. glycerol-3-phosphate dehydrogenase (ubiquinone-8), EC 1.1.99.5
   Glycerol 3-phosphate + Ubiquinone-8 → Dihydroxyacetone phosphate + Ubiquinol-8  (cytosol)
   Genes: KO11_RS05965 or (KO11_RS12015 and KO11_RS12010)

135. glycerol-3-phosphate dehydrogenase (menaquinone-8), EC 1.1.99.5
   Glycerol 3-phosphate + Menaquinone 8 → Dihydroxyacetone phosphate + Menaquinol 8  (cytosol)
   Genes: KO11_RS05965 or (KO11_RS12015 and KO11_RS12010)

136. glycerol-3-phosphate dehydrogenase (demethylmenaquinone-8), EC 1.1.99.5
   2-Demethylmenaquinone 8 + Glycerol 3-phosphate → 2-Demethylmenaquinol 8 + Dihydroxyacetone phosphate  (cytosol)
   Genes: KO11_RS05965 or (KO11_RS12015 and KO11_RS12010)

137. glycerol 3 phosphate dehydrogenase FAD irreversible
   Flavin adenine dinucleotide oxidized + Glycerol 3-phosphate → Dihydroxyacetone phosphate + Flavin adenine dinucleotide reduced  (cytosol)
   Genes: KO11_RS12010 or KO11_RS05965 or KO11_RS12015

138. Phosphatidylserine syntase (n-C14:0), EC 2.7.8.8
   CDP-1,2-ditetradecanoylglycerol + L-serine → CMP + proton + phosphatidylserine (ditetradecanoyl, n-C14:0)  (cytosol)
   Genes: KO11_RS10380

139. Phosphatidylserine decarboxylase (n-C14:0), EC 4.1.1.65
   proton + phosphatidylserine (ditetradecanoyl, n-C14:0) → Carbon dioxide + phosphatidylethanolamine (ditetradecanoyl, n-C14:0)  (cytosol)
   Genes: KO11_RS23450

140. 6-carboxyhexanoate-CoA ligase, EC 6.2.1.14
   ATP + Coenzyme A + Pimelate → AMP + Pimeloyl-CoA + Diphosphate  (cytosol)

141. diacylglycerol kinase (n-C12:0), EC 2.7.1.107
   1,2-Diacyl-sn-glycerol (didodecanoyl, n-C12:0) + ATP → ADP + proton + 1,2-didodecanoyl-sn-glycerol 3-phosphate  (cytosol)
   Genes: KO11_RS02230

142. diacylglycerol kinase (n-C14:0), EC 2.7.1.107
   1,2-Diacyl-sn-glycerol (ditetradecanoyl, n-C14:0) + ATP → ADP + proton + 1,2-ditetradecanoyl-sn-glycerol 3-phosphate  (cytosol)
   Genes: KO11_RS02230

143. diacylglycerol kinase (n-C14:1), EC 2.7.1.107
   1,2-Diacyl-sn-glycerol (ditetradec-7-enoyl, n-C14:1) + ATP → ADP + proton + 1,2-ditetradec-7-enoyl-sn-glycerol 3-phosphate  (cytosol)
   Genes: KO11_RS02230

144. diacylglycerol kinase (n-C16:0), EC 2.7.1.107
   1,2-Diacyl-sn-glycerol (dihexadecanoyl, n-C16:0) + ATP → ADP + proton + 1,2-dihexadecanoyl-sn-glycerol 3-phosphate  (cytosol)
   Genes: KO11_RS02230

145. diacylglycerol kinase (n-C16:1), EC 2.7.1.107
   1,2-Diacyl-sn-glycerol (dihexadec-9-enoyl, n-C16:1) + ATP → ADP + proton + 1,2-dihexadec-9-enoyl-sn-glycerol 3-phosphate  (cytosol)
   Genes: KO11_RS02230

146. diacylglycerol kinase (n-C18:0), EC 2.7.1.107
   1,2-Diacyl-sn-glycerol (dioctadecanoyl, n-C18:0) + ATP → ADP + proton + 1,2-dioctadecanoyl-sn-glycerol 3-phosphate  (cytosol)
   Genes: KO11_RS02230

147. diacylglycerol kinase (n-C18:1), EC 2.7.1.107
   1,2-Diacyl-sn-glycerol (dioctadec-11-enoyl, n-C18:1) + ATP → ADP + proton + 1,2-dioctadec-11-enoyl-sn-glycerol 3-phosphate  (cytosol)
   Genes: KO11_RS02230

148. Glycerophosphodiester Phosphodiesterase (Glycerophosphocholine), EC 3.1.4.2, 3.1.4.46
   sn-Glycero-3-phosphocholine + Water → Choline + Glycerol 3-phosphate + proton  (cytosol)
   Genes: KO11_RS05845 or KO11_RS12025

149. anteisoheptadecanoyl-Diacylglycerol kinase, EC 2.7.1.107
   1,2-Dianteisoheptadecanoyl-sn-glycerol + ATP → ADP + proton + 1,2-dianteisoheptadecanoyl-sn-glycerol 3-phosphate (14-methyl-hexadecanoyl, anteiso-C17)  (cytosol)
   Genes: KO11_RS02230

150. anteisopentadecanoyl-Diacylglycerol kinase, EC 2.7.1.107
   1,2-Dianteisopentadecanoyl-sn-glycerol + ATP → ADP + proton + 1,2-dianteisopentadecanoyl-sn-glycerol 3-phosphate (12-methyl-tetradecanoyl, anteiso-C15)  (cytosol)
   Genes: KO11_RS02230

151. isoheptadecanoyl-Diacylglycerol kinase, EC 2.7.1.107
   1,2-Diisoheptadecanoyl-sn-glycerol + ATP → ADP + proton + 1,2-diisoheptadecanoyl-sn-glycerol 3-phosphate (15-methyl-hexadecanoyl, iso-C17)  (cytosol)
   Genes: KO11_RS02230

152. isohexadecanoyl-Diacylglycerol kinase, EC 2.7.1.107
   1,2-Diisohexadecanoyl-sn-glycerol + ATP → ADP + proton + 1,2-diisohexadecanoyl-sn-glycerol 3-phosphate (14-methyl-pentadecanoyl, iso-C16)  (cytosol)
   Genes: KO11_RS02230

153. isopentadecanoyl-Diacylglycerol kinase, EC 2.7.1.107
   1,2-Diisopentadecanoyl-sn-glycerol + ATP → ADP + proton + 1,2-diisopentadecanoyl-sn-glycerol 3-phosphate (13-methyl-tetradecanoyl, iso-C15)  (cytosol)
   Genes: KO11_RS02230

154. isotetradecanoyl-Diacylglycerol kinase, EC 2.7.1.107
   1,2-Diisotetradecanoyl-sn-glycerol + ATP → ADP + proton + 1,2-diisotetradecanoyl-sn-glycerol 3-phosphate (12-methyl-tridecanoyl, iso-C14)  (cytosol)
   Genes: KO11_RS02230

155. Lysophospholipase L1 (2-acylglycerophosphoethanolamine, n-C12:0), EC 3.1.1.5
   1-Acyl-sn-glycero-3-phosphoethanolamine (n-C12:0) + Water → laurate + sn-Glycero-3-phosphoethanolamine + proton  (cytosol)
   Genes: KO11_RS04365

156. Glycerophosphodiester phosphodiesterase (Glycerophosphoethanolamine), EC 3.1.4.46
   sn-Glycero-3-phosphoethanolamine + Water → Ethanolamine + Glycerol 3-phosphate + proton  (cytosol)
   Genes: KO11_RS05845 or KO11_RS12025

157. Lysophospholipase L1 (2-acylglycerophosphoethanolamine, n-C14:0), EC 3.1.1.5
   1-Acyl-sn-glycero-3-phosphoethanolamine (n-C14:0) + Water → sn-Glycero-3-phosphoethanolamine + proton + tetradecanoate (n-C14:0)  (cytosol)
   Genes: KO11_RS04365

158. Lysophospholipase L1 (2-acylglycerophosphoethanolamine, n-C14:1), EC 3.1.1.5
   1-Acyl-sn-glycero-3-phosphoethanolamine (n-C14:1) + Water → sn-Glycero-3-phosphoethanolamine + proton + tetradecenoate (n-C14:1)  (cytosol)
   Genes: KO11_RS04365

159. Lysophospholipase L1 (2-acylglycerophosphoethanolamine, n-C16:0), EC 3.1.1.5
   1-Acyl-sn-glycero-3-phosphoethanolamine (n-C16:0) + Water → sn-Glycero-3-phosphoethanolamine + proton + Hexadecanoate (n-C16:0)  (cytosol)
   Genes: KO11_RS04365

160. Lysophospholipase L1 (2-acylglycerophosphoethanolamine, n-C16:1), EC 3.1.1.5
   1-Acyl-sn-glycero-3-phosphoethanolamine (n-C16:1) + Water → sn-Glycero-3-phosphoethanolamine + proton + Hexadecenoate (n-C16:1)  (cytosol)
   Genes: KO11_RS04365

161. Lysophospholipase L1 (2-acylglycerophosphoethanolamine, n-C18:0), EC 3.1.1.5
   1-Acyl-sn-glycero-3-phosphoethanolamine (n-C18:0) + Water → sn-Glycero-3-phosphoethanolamine + proton + octadecanoate (n-C18:0)  (cytosol)
   Genes: KO11_RS04365

162. Lysophospholipase L1 (2-acylglycerophosphoethanolamine, n-C18:1), EC 3.1.1.5
   1-Acyl-sn-glycero-3-phosphoethanolamine (n-C18:1) + Water → sn-Glycero-3-phosphoethanolamine + proton + octadecenoate (n-C18:1)  (cytosol)
   Genes: KO11_RS04365

163. Lysophospholipase L1 (2-acylglycerophosphoglycerol, n-C12:0), EC 3.1.1.5
   1-Acyl-sn-glycero-3-phosphoglycerol (n-C12:0) + Water → laurate + Glycerophosphoglycerol + proton  (cytosol)
   Genes: KO11_RS04365

164. Glycerophosphodiester phosphodiesterase (Glycerophosphoglycerol), EC 3.1.4.46
   Glycerophosphoglycerol + Water → Glycerol 3-phosphate + Glycerol + proton  (cytosol)
   Genes: KO11_RS05845 or KO11_RS12025

165. Lysophospholipase L1 (2-acylglycerophosphoglycerol, n-C14:0), EC 3.1.1.5
   1-Acyl-sn-glycero-3-phosphoglycerol (n-C14:0) + Water → Glycerophosphoglycerol + proton + tetradecanoate (n-C14:0)  (cytosol)
   Genes: KO11_RS04365

166. Lysophospholipase L1 (2-acylglycerophosphoglycerol, n-C14:1), EC 3.1.1.5
   1-Acyl-sn-glycero-3-phosphoglycerol (n-C14:1) + Water → Glycerophosphoglycerol + proton + tetradecenoate (n-C14:1)  (cytosol)
   Genes: KO11_RS04365

167. Lysophospholipase L1 (2-acylglycerophosphoglycerol, n-C16:0), EC 3.1.1.5
   1-Acyl-sn-glycero-3-phosphoglycerol (n-C16:0) + Water → Glycerophosphoglycerol + proton + Hexadecanoate (n-C16:0)  (cytosol)
   Genes: KO11_RS04365

168. Lysophospholipase L1 (2-acylglycerophosphoglycerol, n-C16:1), EC 3.1.1.5
   1-Acyl-sn-glycero-3-phosphoglycerol (n-C16:1) + Water → Glycerophosphoglycerol + proton + Hexadecenoate (n-C16:1)  (cytosol)
   Genes: KO11_RS04365

169. Lysophospholipase L1 (2-acylglycerophosphoglycerol, n-C18:0), EC 3.1.1.5
   1-Acyl-sn-glycero-3-phosphoglycerol (n-C18:0) + Water → Glycerophosphoglycerol + proton + octadecanoate (n-C18:0)  (cytosol)
   Genes: KO11_RS04365

170. Lysophospholipase L1 (2-acylglycerophosphoglycerol, n-C18:1), EC 3.1.1.5
   1-Acyl-sn-glycero-3-phosphoglycerol (n-C18:1) + Water → Glycerophosphoglycerol + proton + octadecenoate (n-C18:1)  (cytosol)
   Genes: KO11_RS04365

171. Lysophospholipase L2 (2-acylglycerophosphotidate, n-C12:0), EC 3.1.1.5
   2-dodecanoyl-sn-glycerol 3-phosphate + Water → laurate + Glycerol 3-phosphate + 2 proton  (cytosol)
   Genes: KO11_RS04365

172. Lysophospholipase L2 (2-acylglycerophosphotidate, n-C14:0), EC 3.1.1.5
   2-tetradecanoyl-sn-glycerol 3-phosphate + Water → Glycerol 3-phosphate + 2 proton + tetradecanoate (n-C14:0)  (cytosol)
   Genes: KO11_RS04365

173. Lysophospholipase L2 (2-acylglycerophosphotidate, n-C14:1), EC 3.1.1.5
   2-tetradec-7-enoyl-sn-glycerol 3-phosphate + Water → Glycerol 3-phosphate + 2 proton + tetradecenoate (n-C14:1)  (cytosol)
   Genes: KO11_RS04365

174. Lysophospholipase L2 (2-acylglycerophosphotidate, n-C16:0), EC 3.1.1.5
   2-hexadecanoyl-sn-glycerol 3-phosphate + Water → Glycerol 3-phosphate + 2 proton + Hexadecanoate (n-C16:0)  (cytosol)
   Genes: KO11_RS04365

175. Lysophospholipase L2 (2-acylglycerophosphotidate, n-C16:1), EC 3.1.1.5
   2-hexadec-9-enoyl-sn-glycerol 3-phosphate + Water → Glycerol 3-phosphate + 2 proton + Hexadecenoate (n-C16:1)  (cytosol)
   Genes: KO11_RS04365

176. Lysophospholipase L2 (2-acylglycerophosphotidate, n-C18:0), EC 3.1.1.5
   2-octadecanoyl-sn-glycerol 3-phosphate + Water → Glycerol 3-phosphate + 2 proton + octadecanoate (n-C18:0)  (cytosol)
   Genes: KO11_RS04365

177. Lysophospholipase L2 (2-acylglycerophosphotidate, n-C18:1), EC 3.1.1.5
   2-octadec-11-enoyl-sn-glycerol 3-phosphate + Water → Glycerol 3-phosphate + 2 proton + octadecenoate (n-C18:1)  (cytosol)
   Genes: KO11_RS04365

178. Lysophospholipase L2 (2-acylglycerophosphoethanolamine, n-C12:0), EC 3.1.1.5
   2-Acyl-sn-glycero-3-phosphoethanolamine (n-C12:0) + Water → laurate + sn-Glycero-3-phosphoethanolamine + proton  (cytosol)
   Genes: KO11_RS04365

179. Lysophospholipase L2 (2-acylglycerophosphoethanolamine, n-C14:0), EC 3.1.1.5
   2-Acyl-sn-glycero-3-phosphoethanolamine (n-C14:0) + Water → sn-Glycero-3-phosphoethanolamine + proton + tetradecanoate (n-C14:0)  (cytosol)
   Genes: KO11_RS04365

180. Lysophospholipase L2 (2-acylglycerophosphoethanolamine, n-C14:1), EC 3.1.1.5
   2-Acyl-sn-glycero-3-phosphoethanolamine (n-C14:1) + Water → sn-Glycero-3-phosphoethanolamine + proton + tetradecenoate (n-C14:1)  (cytosol)
   Genes: KO11_RS04365

181. Lysophospholipase L2 (2-acylglycerophosphoethanolamine, n-C16:0), EC 3.1.1.5
   2-Acyl-sn-glycero-3-phosphoethanolamine (n-C16:0) + Water → sn-Glycero-3-phosphoethanolamine + proton + Hexadecanoate (n-C16:0)  (cytosol)
   Genes: KO11_RS04365

182. Lysophospholipase L2 (2-acylglycerophosphoethanolamine, n-C16:1), EC 3.1.1.5
   2-Acyl-sn-glycero-3-phosphoethanolamine (n-C16:1) + Water → sn-Glycero-3-phosphoethanolamine + proton + Hexadecenoate (n-C16:1)  (cytosol)
   Genes: KO11_RS04365

183. Lysophospholipase L2 (2-acylglycerophosphoethanolamine, n-C18:0), EC 3.1.1.5
   2-Acyl-sn-glycero-3-phosphoethanolamine (n-C18:0) + Water → sn-Glycero-3-phosphoethanolamine + proton + octadecanoate (n-C18:0)  (cytosol)
   Genes: KO11_RS04365

184. Lysophospholipase L2 (2-acylglycerophosphoethanolamine, n-C18:1), EC 3.1.1.5
   2-Acyl-sn-glycero-3-phosphoethanolamine (n-C18:1) + Water → sn-Glycero-3-phosphoethanolamine + proton + octadecenoate (n-C18:1)  (cytosol)
   Genes: KO11_RS04365

185. Lysophospholipase L2 (2-acylglycerophosphoglycerol, n-C12:0), EC 3.1.1.5
   2-Acyl-sn-glycero-3-phosphoglycerol (n-C12:0) + Water → laurate + Glycerophosphoglycerol + proton  (cytosol)
   Genes: KO11_RS04365

186. Lysophospholipase L2 (2-acylglycerophosphoglycerol, n-C14:0), EC 3.1.1.5
   2-Acyl-sn-glycero-3-phosphoglycerol (n-C14:0) + Water → Glycerophosphoglycerol + proton + tetradecanoate (n-C14:0)  (cytosol)
   Genes: KO11_RS04365

187. Lysophospholipase L2 (2-acylglycerophosphoglycerol, n-C14:1), EC 3.1.1.5
   2-Acyl-sn-glycero-3-phosphoglycerol (n-C14:1) + Water → Glycerophosphoglycerol + proton + tetradecenoate (n-C14:1)  (cytosol)
   Genes: KO11_RS04365

188. Lysophospholipase L2 (2-acylglycerophosphoglycerol, n-C16:0), EC 3.1.1.5
   2-Acyl-sn-glycero-3-phosphoglycerol (n-C16:0) + Water → Glycerophosphoglycerol + proton + Hexadecanoate (n-C16:0)  (cytosol)
   Genes: KO11_RS04365

189. Lysophospholipase L2 (2-acylglycerophosphoglycerol, n-C16:1), EC 3.1.1.5
   2-Acyl-sn-glycero-3-phosphoglycerol (n-C16:1) + Water → Glycerophosphoglycerol + proton + Hexadecenoate (n-C16:1)  (cytosol)
   Genes: KO11_RS04365

190. Lysophospholipase L2 (2-acylglycerophosphoglycerol, n-C18:0), EC 3.1.1.5
   2-Acyl-sn-glycero-3-phosphoglycerol (n-C18:0) + Water → Glycerophosphoglycerol + proton + octadecanoate (n-C18:0)  (cytosol)
   Genes: KO11_RS04365

191. Lysophospholipase L2 (2-acylglycerophosphoglycerol, n-C18:1), EC 3.1.1.5
   2-Acyl-sn-glycero-3-phosphoglycerol (n-C18:1) + Water → Glycerophosphoglycerol + proton + octadecenoate (n-C18:1)  (cytosol)
   Genes: KO11_RS04365

Subsystem: Glycerophospholipid metabolism